Isoprenoid Biosynthesis in Pseudomonas putida
Subsystem of Pseudomonas_putida_GB-1_SEED_model (yw595/SEED), a genome-scale metabolic model of Pseudomonas putida. It holds 3 reactions and 2 genes.

1. MECDPDH (rxn05293)
   NADH + H+ + 2-C-methyl-D-erythritol2-4-cyclodiphosphate -> H2O + NAD + 1-Hydroxy-2-methyl-2-butenyl 4-diphosphate  (cytosol)
   Genes: peg.890

2. 1-hydroxy-2-methyl-2-(E)-butenyl 4-diphosphate reductase (ipdp) (rxn08756), EC 1.17.1.2
   NADH + H+ + 1-Hydroxy-2-methyl-2-butenyl 4-diphosphate -> H2O + NAD + Isopentenyldiphosphate  (cytosol)
   Genes: peg.647

3. 1-hydroxy-2-methyl-2-(E)-butenyl 4-diphosphate reductase (dmpp) (rxn08352), EC 1.17.1.2
   NADH + H+ + 1-Hydroxy-2-methyl-2-butenyl 4-diphosphate -> H2O + NAD + DMAPP  (cytosol)
   Genes: peg.647

Genes: peg.647, peg.890